Nucleotide interconversion in Brachyspira pilosicoli 95 1000
Subsystem of AGORA2 Brachyspira pilosicoli 95 1000, a genome-scale metabolic model of Brachyspira pilosicoli 95 1000, version 2.01. It holds 56 reactions and 30 genes.

reaction | equation | compartment | EC | gene rule | PMID
2,3-Cyclic UMP 3-nucleotidohydrolase | 2,3-cyclic UMP(1-) + Water → 3-UMP(2-) + proton | cytosol | 3.1.4.16 | BP951000_RS10030 | -
2,3-Cyclic CMP 3-nucleotidohydrolase | 2,3-Cyclic CMP + Water → 3-cmp + proton | cytosol | 3.1.4.16 | BP951000_RS10030 | -
2,3-Cyclic AMP 3-nucleotidohydrolase | 2,3-Cyclic AMP + Water → 3-AMP(2-) + proton | cytosol | 3.1.4.16 | BP951000_RS10030 | -
2,3-Cyclic GMP 3-nucleotidohydrolase | 2,3-Cyclic GMP + Water → 3-GMP + proton | cytosol | 3.1.4.16 | BP951000_RS10030 | -
Adenylate Kinase | AMP + ATP ⇌ 2 ADP | cytosol | 2.7.4.3 | 759914.5.2274_17.peg | -
adenylate kinase (dTTP) | AMP + dTTP ⇌ ADP + dTDP | cytosol | - | 759914.5.2274_17.peg | -
Adentylate Kinase (GTP) | AMP + GTP ⇌ ADP + GDP | cytosol | 2.7.4.10, 2.7.4.4 | 759914.5.2274_17.peg | -
adenylate kinase (dATP) | AMP + dATP ⇌ ADP + dADP | cytosol | - | 759914.5.2274_17.peg | -
guanylate kinase (GMPdATP) | dATP + GMP ⇌ dADP + GDP | cytosol | 2.7.4.8 | gmk [WP_013245205.1] or gmk [BP951000_RS11270] | -
ATP:AMP Phosphotransferase Ec:2.7.4.11 | ATP + dAMP(2-) ⇌ ADP + dADP | cytosol | 2.7.4.11 | BP951000_RS11415 [WP_014933148.1] or BP951000_RS11415 | -
adenylate kinase (dCTP) | AMP + dCTP ⇌ ADP + dCDP | cytosol | - | 759914.5.2274_17.peg | -
Cytidylate Kinase (dCMP) | ATP + dCMP ⇌ ADP + dCDP | cytosol | 2.7.4.13, 2.7.4.14, 2.7.4.25 | BP951000_RS11535 or BP951000_RS10415 [WP_013245033.1] or BP951000_RS10415 or BP951000_RS11535 [WP_013245256.1] | -
adenylate kinase (dGTP) | AMP + dGTP ⇌ ADP + dGDP | cytosol | - | 759914.5.2274_17.peg | -
Deoxyguanylate Kinase (dGMP:ATP) | ATP + dGMP ⇌ ADP + dGDP | cytosol | 2.7.4.12, 2.7.4.13, 2.7.4.8 | (gmk [BP951000_RS11270] or gmk [WP_013245205.1]) or thiL [WP_013244699.1] or (gmk [WP_013245205.1] or gmk [BP951000_RS11270]) | -
Adenylate Cyclase | ATP → 3,5-cyclic AMP(1-) + Diphosphate | cytosol | 4.6.1.1 | (cyaB [BP951000_RS07160] or cyaB [WP_013244383.1]) or (cyaB [BP951000_RS07160] or cyaB [WP_013244383.1]) | -
Adenylosuccinate Synthase | L-aspartate + GTP + IMP → N6-(1,2-Dicarboxyethyl)-AMP + GDP + 2 proton + hydrogenphosphate | cytosol | 6.3.4.4 | 759914.5.948.peg | -
3, 5-Bisphosphate Nucleotidase | Water + adenosine 3,5-bismonophosphate(4-) → AMP + hydrogenphosphate | cytosol | 3.1.3.7, 3.1.3.97 | - | -
ITPcytidine 5-phosphotransferase | Cytidine + ITP(3-) → CMP + proton + IDP(3-) | cytosol | 2.7.4.14 | BP951000_RS11535 or BP951000_RS10415 or BP951000_RS10415 [WP_013245033.1] or BP951000_RS11535 [WP_013245256.1] | -
Cytidylate Kinase (CMP) | ATP + CMP ⇌ ADP + CDP | cytosol | 2.7.4.14, 2.7.4.25 | BP951000_RS11535 or BP951000_RS11535 [WP_013245256.1] or BP951000_RS10415 or BP951000_RS10415 [WP_013245033.1] | -
adenylate kinase (CTP) | AMP + CTP ⇌ ADP + CDP | cytosol | - | 759914.5.2274_17.peg | -
Ribonucleoside-Diphosphate Reductase (CDP) | CDP + Reduced thioredoxin → dCDP + Water + Oxidized thioredoxin | cytosol | 1.17.4.1 | BP951000_RS02500 or BP951000_RS02505 | -
dCTP deaminase | dCTP + Water + proton → dUTP + Ammonium | cytosol | 3.5.4.13 | dcd [BP951000_RS09855] | -
adenylate kinase (dUTP) | AMP + dUTP ⇌ ADP + dUDP | cytosol | - | 759914.5.2274_17.peg | -
ATP:dUMP Phosphotransferase | ATP + dUMP ⇌ ADP + dUDP | cytosol | 3.2.1.18 | (gmk [BP951000_RS11270] or gmk [WP_013245205.1]) or tmk [WP_013244884.1] | -
Deoxyuridine Kinase (ATP:Deoxyuridine) | ATP + Deoxyuridine → ADP + dUMP + proton | cytosol | 2.7.1.145, 2.7.1.21 | BP951000_RS07860 [WP_014932375.1] or BP951000_RS07860 | -
Thymidylate Synthase | dUMP + 5,10-Methylenetetrahydrofolate → 7,8-Dihydrofolate + dTMP | cytosol | 2.1.1.45 | 759914.5.2170_20.peg | -
DTMP Kinase | ATP + dTMP → ADP + dTDP | cytosol | 2.7.4.12, 2.7.4.13, 2.7.4.9 | tmk [BP951000_RS09680] or thiL [WP_013244699.1] or tmk [WP_013244884.1] | -
Deoxyuridine Phosphorylase | Deoxyuridine + hydrogenphosphate ⇌ 2-Deoxy-D-ribose 1-phosphate + uracil | cytosol | 2.4.2.1, 2.4.2.2, 2.4.2.3, 2.4.2.4 | deoD [BP951000_RS10925] or deoD [WP_013245134.1] | -
GTP 8,9-hydrolase (phosphate-forming) | GTP + 3 Water ⇌ 2-Amino-5-formylamino-6-(5-phosphoribosylamino)pyrimidin-4(3H)-one + proton + 2 hydrogenphosphate | cytosol | - | BP951000_RS08240 [WP_013244598.1] | -
IMP Dehydrogenase | Water + IMP + Nicotinamide adenine dinucleotide → proton + Nicotinamide adenine dinucleotide - reduced + Xanthosine 5-phosphate | cytosol | 1.1.1.205 | 759914.5.2193_19.peg or 759914.5.421_19.peg | -
GMP Synthase | ATP + L-glutamine + Water + Xanthosine 5-phosphate → AMP + L-glutamate + GMP + 2 proton + Diphosphate | cytosol | 6.3.5.2 | 759914.5.400_17.peg | -
Guanylate Kinase (GMP:ATP) | ATP + GMP ⇌ ADP + GDP | cytosol | 2.7.4.8 | (gmk [WP_013245205.1] or gmk [BP951000_RS11270]) or (gmk [BP951000_RS11270] or gmk [WP_013245205.1]) | -
5-Nucleotidase (GMP) | GMP + Water → Guanosine + hydrogenphosphate | cytosol | 3.1.3.5 | BP951000_RS10030 or BP951000_RS02765 [WP_041747551.1] or BP951000_RS02765 | -
Guanosine ribohydrolase | Guanosine + Water → Guanine + D-ribose | cytosol | 3.2.2.1 | rihC [BP951000_RS07815] | -
5-Nucleotidase (XMP) | Water + Xanthosine 5-phosphate → hydrogenphosphate + xanthosine | cytosol | 3.1.3.5 | BP951000_RS10030 or BP951000_RS02765 [WP_041747551.1] or BP951000_RS02765 | -
Purine-Nucleoside Phosphorylase (Xanthosine) | hydrogenphosphate + xanthosine ⇌ alpha-D-Ribose 1-phosphate + Xanthine | cytosol | 2.4.2.-, 2.4.2.1 | deoD [BP951000_RS10925] or deoD [WP_013245134.1] | -
Purine-Nucleoside Phosphorylase (Adenosine) | Adenosine + hydrogenphosphate ⇌ Adenine + alpha-D-Ribose 1-phosphate | cytosol | 2.4.2.1 | deoD [BP951000_RS10925] or deoD [WP_013245134.1] | -
adenine deaminase | Adenine + Water + proton → Hypoxanthine + Ammonium | cytosol | 3.5.4.2 | ade [WP_013244702.1] or ade [BP951000_RS08760] | -
hypoxanthine dehydrogenase | Water + Hypoxanthine + Nicotinamide adenine dinucleotide → proton + Nicotinamide adenine dinucleotide - reduced + Xanthine | cytosol | 1.17.1.4 | (BP951000_RS03530 or xdh [BP951000_RS03570]) or BP951000_RS03520 or (BP951000_RS03525 or xdh [BP951000_RS03570]) | -
Xanthosine hydrolase | Water + xanthosine → D-ribose + Xanthine | cytosol | 3.2.2.8 | rihC [BP951000_RS07815] | -
Inosine hydrolase | Water + Inosine → Hypoxanthine + D-ribose | cytosol | 3.2.2.8 | rihC [BP951000_RS07815] | -
ATP:nucleoside-phosphate phosphotransferase | ATP + Nucleoside phosphate ⇌ ADP + Nucleoside diphosphate | cytosol | - | gmk [WP_013245205.1] or gmk [BP951000_RS11270] | -
5-Nucleotidase (dAMP) | dAMP(2-) + Water → 2-deoxyadenosine + hydrogenphosphate | cytosol | 3.1.3.5, 3.1.3.89 | BP951000_RS02765 [WP_041747551.1] or BP951000_RS02765 or BP951000_RS10030 | -
5-Nucleotidase (AMP) | AMP + Water → Adenosine + hydrogenphosphate | cytosol | 3.1.3.5 | BP951000_RS10030 or BP951000_RS02765 or BP951000_RS02765 [WP_041747551.1] | -
Adenosine Kinase | Adenosine + ATP → ADP + AMP + proton | cytosol | 2.7.1.20, 2.7.1.74 | coaE [WP_013243502.1] or coaE [BP951000_RS02695] | -
5-Nucleotidase (dGMP) | dGMP + Water → Deoxyguanosine + hydrogenphosphate | cytosol | 3.1.3.5, 3.1.3.89 | BP951000_RS10030 or BP951000_RS02765 or BP951000_RS02765 [WP_041747551.1] | -
Nucleoside triphosphate tripolyhydrolase | dGTP + Water → Deoxyguanosine + triphosphate(5-) | cytosol | 3.1.5.1 | BP951000_RS03375 or BP951000_RS03375 [WP_013243640.1] | -
adenylate kinase (Inorganic triphosphate) | AMP + triphosphate(5-) ⇌ ADP + Diphosphate | cytosol | 2.7.4.3 | BP951000_RS11415 [WP_014933148.1] or BP951000_RS11415 | -
Ribonucleoside-Diphosphate Reductase (ADP) | ADP + Reduced thioredoxin → dADP + Water + Oxidized thioredoxin | cytosol | 1.17.4.1 | BP951000_RS02500 or BP951000_RS02505 | -
Ribonucleoside-Diphosphate Reductase (GDP) | GDP + Reduced thioredoxin → dGDP + Water + Oxidized thioredoxin | cytosol | 1.17.4.1 | BP951000_RS02500 or BP951000_RS02505 | -
Ribonucleoside-Diphosphate Reductase (UDP) | Reduced thioredoxin + UDP → dUDP + Water + Oxidized thioredoxin | cytosol | 1.17.4.1 | BP951000_RS02500 or BP951000_RS02505 | -
Thymidine Kinase (ATP:Thymidine) | ATP + Thymidine → ADP + dTMP + proton | cytosol | 2.7.1.145, 2.7.1.21 | BP951000_RS07860 [WP_014932375.1] or BP951000_RS07860 | -
UMP Kinase | ATP + UMP ⇌ ADP + UDP | cytosol | 2.7.4.14, 2.7.4.22, 2.7.4.4 | (BP951000_RS11415 or BP951000_RS11415 [WP_014933148.1]) or (gmk [BP951000_RS11270] or gmk [WP_013245205.1]) | -
CTP Synthase (NH3) | ATP + Ammonium + UTP → ADP + CTP + 2 proton + hydrogenphosphate | cytosol | 6.3.4.2 | BP951000_RS09820 | -
dCTP deaminase | CTP + Water + proton → Ammonium + UTP | cytosol | 3.5.4.13 | dcd [BP951000_RS09855] | -
Uridine triphosphate:AMP phosphotransferase | AMP + UTP ⇌ ADP + UDP | cytosol | 2.7.4.10 | 759914.5.2274_17.peg | -

Genes: BP951000_RS10030, ade, 759914.5.2274_17.peg, BP951000_RS11415, cyaB, coaE, 759914.5.948.peg, BP951000_RS09820, BP951000_RS11535, BP951000_RS10415, dcd, gmk, thiL, tmk, BP951000_RS07860, deoD, 759914.5.400_17.peg, rihC, BP951000_RS08240, BP951000_RS03530, xdh, BP951000_RS03520, BP951000_RS03525, 759914.5.2193_19.peg, 759914.5.421_19.peg, BP951000_RS02765, BP951000_RS03375, BP951000_RS02500, BP951000_RS02505, 759914.5.2170_20.peg